One subsystem of Lactobacillus plantarum strain Nizo1839 (Tjmoutinho/Lactobacillus), a genome-scale metabolic model of Lactiplantibacillus plantarum: 8 reactions and 9 genes.
The model file names no subsystems; reactions are grouped by the subsystem or pathway that their identifiers have in BiGG, VMH, KEGG or MetaCyc, so a group may be only a fragment of its pathway.

reaction | equation | compartment | EC | gene rule | PMID
Nicotinamide amidohydrolase | H2O + Nicotinamide -> NH3 + Niacin | cytosol | 3.5.1.19, 3.5.1.4 | 1590_._229_._peg_._1927 | -
Nicotinate D-ribonucleotide:diphosphate phosphoribosyltransferase | PPi + Nicotinate ribonucleotide <-> PRPP + Niacin | cytosol | 2.4.2.11 | 1590_._229_._peg_._1680 or 1590_._229_._peg_._2056 | -
Nicotinate-nucleotide:pyrophosphate phosphoribosyltransferase (carboxylating) | H+ + PRPP + Quinolinate -> CO2 + PPi + Nicotinate ribonucleotide | cytosol | 2.4.2.19 | 1590_._229_._peg_._32 | -
ATP:nicotinamide-nucleotide adenylyltransferase | ATP + Nicotinate ribonucleotide <-> PPi + Deamido-NAD | cytosol | 2.7.7.1, 2.7.7.18 | 1590_._229_._peg_._1328 or 1590_._229_._peg_._1328 | -
deamido-NAD+:ammonia ligase (AMP-forming) | ATP + NH3 + Deamido-NAD -> NAD + PPi + AMP + 2 H+ | cytosol | 6.3.1.5, 6.3.5.1 | 1590_._229_._peg_._1679 | -
ATP:N-ribosylnicotinamide 5'-phosphotransferase | ATP + N-Ribosylnicotinamide <-> ADP + H+ + Nicotinamide ribonucleotide | cytosol | 2.7.1.22 | 1590_._229_._peg_._2477 or 1590_._229_._peg_._263 | -
ATP:nicotinamide-nucleotide adenylyltransferase | ATP + Nicotinamide ribonucleotide <-> NAD + PPi | cytosol | 2.7.7.1, 2.7.7.18 | 1590_._229_._peg_._1328 | -
ATP:NAD+ 2'-phosphotransferase | ATP + NAD <-> NADP + ADP + H+ | cytosol | 2.7.1.23 | 1590_._229_._peg_._1737 | -

Subsystem: Nicotinate and nicotinamide metabolism